D-Glutamine and D-glutamate metabolism in Bacteroides uniformis CL03T12C37
Subsystem of 997890.6 (emmamglass/PATHGENN), a genome-scale metabolic model of Bacteroides uniformis CL03T12C37. It holds 4 reactions and 5 genes.
The model file names no subsystems; reactions are grouped by the subsystem or pathway that their identifiers have in BiGG, VMH, KEGG or MetaCyc, so a group may be only a fragment of its pathway.
Gene identifiers with a prefix, such as bun:Bun01g_03190, appear to be sequence matches in KEGG and can belong to other species.

- L-Glutamate <-> D-Glutamate in the cytosol. Glutamate Racemase (EC 5.1.1.3), encoded by bun:Bun01g_03190.
- UDP-N-acetylmuramoyl-L-alanine + D-Glutamate + ATP -> UDP-N-acetylmuramoyl-L-alanyl-D-glutamate + ADP + Phosphate + H+ in the cytosol. UDP-N-acetylmuramoyl-L-alanine:D-glutamate ligase(ADP-forming) (EC 6.3.2.9), encoded by bun:Bun01g_04460.
- ATP + L-Alanine + UDP-MurNAc -> ADP + Phosphate + H+ + UDP-N-acetylmuramoyl-L-alanine in the cytosol. UDP-N-acetylmuramate:L-alanine ligase (ADP-forming) (EC 6.3.2.8), encoded by bun:Bun01g_04490.
- D-Glutamine + H2O -> NH3 + D-Glutamate in the cytosol. D-Glutamine amidohydrolase (EC 3.5.1.2, 3.5.1.35, 3.5.1.38), encoded by bun:Bun01g_30480 or bdo:EL88_01905.

Genes: bun:Bun01g_04460, bun:Bun01g_03190, bun:Bun01g_04490, bun:Bun01g_30480, bdo:EL88_01905